Fatty acid biosynthesis in Streptococcus oralis (strain Uo5)
Subsystem of Path2Models BMID000000140994, a genome-scale metabolic model of Streptococcus oralis (strain Uo5). It holds 43 reactions and 12 genes.
The model assigns no subsystems; reactions are grouped by the KEGG pathway of their KEGG reaction, so a group may be only a fragment of its pathway. Arrows are two-way because the pipeline did not curate directions.

- H(+) + NADH(2-) + trans-Hexadec-2-enoyl-[acp] <-> NAD(+) + palmitoyl-[acyl-carrier protein] in the intracellular. Hexadecanoyl-[acyl-carrier protein]:malonyl-CoA C-acyltransferase(decarboxylating, oxoacyl- and enoyl-reducing) (EC 1.3.1.9, 2.3.1.86), encoded by SOR_1605. KEGG R04969.
- CO(2) + 3-Oxostearoyl-[acp] + holo-[acyl-carrier protein] <-> carboxyacetyl-[acyl-carrier protein] + palmitoyl-[acyl-carrier protein] in the intracellular. R07762 (EC 2.3.1.179, 2.3.1.199, 2.3.1.41), encoded by SOR_1602. KEGG R07762.
- H(+) + trans-Hexadec-2-enoyl-[acp] + NADPH <-> NADP(+) + palmitoyl-[acyl-carrier protein] in the intracellular. Hexadecanoyl-[acyl-carrier protein:malonyl-CoA C-acyltransferase(decarboxylating, oxoacyl- and enoyl-reducing and thioester-hydrolysing) (EC 1.3.1.10, 2.3.1.85), encoded by SOR_1605. KEGG R04970.
- H(+) + 3-Oxostearoyl-[acp] + NADPH <-> 3-Hydroxyoctadecanoyl-[acp] + NADP(+) in the intracellular. R07763 (EC 1.1.1.100), encoded by SOR_1200 or SOR_1603. KEGG R07763.
- H2O + (2E)-Octadecenoyl-[acp] <-> 3-Hydroxyoctadecanoyl-[acp] in the intracellular. R07764 (EC 4.2.1.134), encoded by SOR_1600. KEGG R07764.
- H(+) + 3-oxopalmitoyl-[acyl-carrier protein] + NADPH <-> (3R)-3-Hydroxypalmitoyl-[acyl-carrier protein] + NADP(+) in the intracellular. (3R)-3-Hydroxypalmitoyl-[acyl-carrier-protein]:NADP+ oxidoreductase (EC 1.1.1.100, 2.3.1.85, 2.3.1.86), encoded by SOR_1200 or SOR_1603. KEGG R04543.
- H2O + trans-Hexadec-2-enoyl-[acp] <-> (3R)-3-Hydroxypalmitoyl-[acyl-carrier protein] in the intracellular. (3R)-3-Hydroxypalmitoyl-[acyl-carrier-protein] hydro-lyase (EC 2.3.1.85, 2.3.1.86, 4.2.1.59, 4.2.1.61), encoded by SOR_1600. KEGG R04544.
- H(+) + 3-Oxotetradecanoyl-[acp] + NADPH <-> (3R)-3-Hydroxytetradecanoyl-[acyl-carrier protein] + NADP(+) in the intracellular. (3R)-3-Hydroxytetradecanoyl-[acyl-carrier-protein]:NADP+ oxidoreductase (EC 1.1.1.100, 2.3.1.85, 2.3.1.86), encoded by SOR_1200 or SOR_1603. KEGG R04566.
- H2O + trans-Tetradec-2-enoyl-[acp] <-> (3R)-3-Hydroxytetradecanoyl-[acyl-carrier protein] in the intracellular. (3R)-3-Hydroxypalmitoyl-[acyl-carrier-protein] hydro-lyase (EC 2.3.1.85, 2.3.1.86, 4.2.1.59, 4.2.1.61), encoded by SOR_1600. KEGG R04568.
- H(+) + 3-Oxododecanoyl-[acp] + NADPH <-> (R)-3-Hydroxydodecanoyl-[acp] + NADP(+) in the intracellular. (3R)-3-Hydroxydodecanoyl-[acyl-carrier-protein]:NADP+ oxidoreductase (EC 1.1.1.100, 2.3.1.85, 2.3.1.86), encoded by SOR_1200 or SOR_1603. KEGG R04964.
- H2O + trans-Dodec-2-enoyl-[acp] <-> (R)-3-Hydroxydodecanoyl-[acp] in the intracellular. (3R)-3-Hydroxybutanoyl-[acyl-carrier-protein] hydro-lyase (EC 2.3.1.85, 2.3.1.86, 4.2.1.58, 4.2.1.59, 4.2.1.60, 4.2.1.61), encoded by SOR_1600. KEGG R04965.
- H(+) + 3-Oxodecanoyl-[acp] + NADPH <-> (3R)-3-Hydroxydecanoyl-[acyl-carrier protein] + NADP(+) in the intracellular. (3R)-3-Hydroxydecanoyl-[acyl-carrier-protein]:NADP+ oxidoreductase (EC 1.1.1.100, 2.3.1.85, 2.3.1.86), encoded by SOR_1200 or SOR_1603. KEGG R04534.
- H2O + trans-Dec-2-enoyl-[acp] <-> (3R)-3-Hydroxydecanoyl-[acyl-carrier protein] in the intracellular. (3R)-3-Hydroxybutanoyl-[acyl-carrier-protein] hydro-lyase (EC 2.3.1.85, 2.3.1.86, 4.2.1.58, 4.2.1.59, 4.2.1.60, 4.2.1.61), encoded by SOR_1600. KEGG R04535.
- H(+) + 3-Oxooctanoyl-[acp] + NADPH <-> (3R)-3-Hydroxyoctanoyl-[acyl-carrier protein] + NADP(+) in the intracellular. (3R)-3-Hydroxyoctanoyl-[acyl-carrier-protein]:NADP+ oxidoreductase (EC 1.1.1.100, 2.3.1.85, 2.3.1.86), encoded by SOR_1200 or SOR_1603. KEGG R04536.
- H2O + trans-Oct-2-enoyl-[acp] <-> (3R)-3-Hydroxyoctanoyl-[acyl-carrier protein] in the intracellular. (3R)-3-Hydroxybutanoyl-[acyl-carrier-protein] hydro-lyase (EC 2.3.1.85, 2.3.1.86, 4.2.1.58, 4.2.1.59, 4.2.1.61), encoded by SOR_1600. KEGG R04537.
- H(+) + 3-Oxohexanoyl-[acp] + NADPH <-> (R)-3-Hydroxyhexanoyl-[acp] + NADP(+) in the intracellular. (3R)-3-Hydroxyhexanoyl-[acyl-carrier-protein]:NADP+ oxidoreductase (EC 1.1.1.100, 2.3.1.85, 2.3.1.86), encoded by SOR_1200 or SOR_1603. KEGG R04953.
- H2O + trans-Hex-2-enoyl-[acp] <-> (R)-3-Hydroxyhexanoyl-[acp] in the intracellular. (3R)-3-Hydroxybutanoyl-[acyl-carrier-protein] hydro-lyase (EC 2.3.1.85, 2.3.1.86, 4.2.1.58, 4.2.1.59), encoded by SOR_1600. KEGG R04954.
- H(+) + acetoacetyl-[acyl-carrier protein] + NADPH <-> NADP(+) + (3R)-3-Hydroxybutanoyl-[acyl-carrier protein] in the intracellular. (3R)-3-Hydroxybutanoyl-[acyl-carrier protein]:NADP+ oxidoreductase (EC 1.1.1.100, 2.3.1.85, 2.3.1.86), encoded by SOR_1200 or SOR_1603. KEGG R04533.
- H2O + But-2-enoyl-[acyl-carrier protein] <-> (3R)-3-Hydroxybutanoyl-[acyl-carrier protein] in the intracellular. (3R)-3-Hydroxybutanoyl-[acyl-carrier-protein] hydro-lyase (EC 4.2.1.58, 4.2.1.59), encoded by SOR_1600. KEGG R04428.
- H(+) + trans-Tetradec-2-enoyl-[acp] + NADPH <-> NADP(+) + myristoyl-[acyl-carrier protein] in the intracellular. Tetradecanoyl-[acyl-carrier protein]:malonyl-CoA C-acyltransferase(decarboxylating, oxoacyl- and enoyl-reducing and thioester-hydrolysing) (EC 1.3.1.10, 2.3.1.85), encoded by SOR_1605. KEGG R04967.
- H(+) + NADH(2-) + trans-Tetradec-2-enoyl-[acp] <-> myristoyl-[acyl-carrier protein] + NAD(+) in the intracellular. Tetradecanoyl-[acyl-carrier protein]:malonyl-CoA C-acyltransferase(decarboxylating, oxoacyl- and enoyl-reducing) (EC 1.3.1.9, 2.3.1.86), encoded by SOR_1605. KEGG R04966.
- CO(2) + 3-oxopalmitoyl-[acyl-carrier protein] + holo-[acyl-carrier protein] <-> carboxyacetyl-[acyl-carrier protein] + myristoyl-[acyl-carrier protein] in the intracellular. Tetradecanoyl-[acyl-carrier protein]:malonyl-[acyl-carrier-protein] C-acyltransferase (decarboxylating) (EC 2.3.1.179, 2.3.1.180, 2.3.1.41, 2.3.1.85, 2.3.1.86), encoded by SOR_1602. KEGG R04968.
- acetyl-[acyl-carrier protein] + carboxyacetyl-[acyl-carrier protein] <-> acetoacetyl-[acyl-carrier protein] + CO(2) + holo-[acyl-carrier protein] in the intracellular. Acyl-[acyl-carrier-protein]:malonyl-[acyl-carrier-protein] C-acyltransferase (decarboxylating) (EC 2.3.1.179, 2.3.1.180, 2.3.1.41, 2.3.1.85, 2.3.1.86), encoded by SOR_1607 or SOR_1789 or SOR_1602. KEGG R04355.
- CoA + acetyl-[acyl-carrier protein] <-> acetyl-CoA(4-) + holo-[acyl-carrier protein] in the intracellular. acetyl-CoA:[acyl-carrier-protein] S-acetyltransferase (EC 2.3.1.179, 2.3.1.180, 2.3.1.38, 2.3.1.41, 2.3.1.85, 2.3.1.86), encoded by SOR_1607 or SOR_1789. KEGG R01624.
- CO(2) + 3-Oxotetradecanoyl-[acp] + holo-[acyl-carrier protein] <-> carboxyacetyl-[acyl-carrier protein] + a dodecanoyl-[acp] in the intracellular. dodecanoyl-[acyl-carrier-protein]:malonyl-[acyl-carrier-protein] C-acyltransferase (decarboxylating) (EC 2.3.1.179, 2.3.1.180, 2.3.1.41, 2.3.1.85, 2.3.1.86), encoded by SOR_1602. KEGG R04726.
- H(+) + NADH(2-) + trans-Dodec-2-enoyl-[acp] <-> a dodecanoyl-[acp] + NAD(+) in the intracellular. Dodecanoyl-[acyl-carrier protein]:malonyl-CoA C-acyltransferase(decarboxylating, oxoacyl- and enoyl-reducing) (EC 1.3.1.9, 2.3.1.86), encoded by SOR_1605. KEGG R04724.
- H(+) + trans-Dodec-2-enoyl-[acp] + NADPH <-> NADP(+) + a dodecanoyl-[acp] in the intracellular. Dodecanoyl-[acyl-carrier protein]: malonyl-CoA C-acyltransferase(decarboxylating, oxoacyl- and enoyl-reducing and thioester-hydrolysing) (EC 1.3.1.10, 2.3.1.85), encoded by SOR_1605. KEGG R04725.
- H2O + a dodecanoyl-[acp] <-> H(+) + laurate + holo-[acyl-carrier protein] in the intracellular. Dodecanoyl-[acyl-carrier-protein] hydrolase (EC 3.1.2.14, 3.1.2.21), no gene assigned. KEGG R04014.
- CO(2) + 3-Oxododecanoyl-[acp] + holo-[acyl-carrier protein] <-> decanoyl-[acyl-carrier protein] + carboxyacetyl-[acyl-carrier protein] in the intracellular. Decanoyl-[acyl-carrier protein]:malonyl-[acyl-carrier-protein] C-acyltransferase (decarboxylating) (EC 2.3.1.179, 2.3.1.180, 2.3.1.41, 2.3.1.85, 2.3.1.86), encoded by SOR_1602. KEGG R04963.
- H(+) + NADH(2-) + trans-Dec-2-enoyl-[acp] <-> decanoyl-[acyl-carrier protein] + NAD(+) in the intracellular. Decanoyl-[acyl-carrier protein]:malonyl-CoA C-acyltransferase(decarboxylating, oxoacyl- and enoyl-reducing) (EC 1.3.1.9, 2.3.1.86), encoded by SOR_1605. KEGG R04961.
- H(+) + trans-Dec-2-enoyl-[acp] + NADPH <-> decanoyl-[acyl-carrier protein] + NADP(+) in the intracellular. Decanoyl-[acyl-carrier protein]:malonyl-CoA C-acyltransferase(decarboxylating, oxoacyl- and enoyl-reducing and thioester-hydrolysing) (EC 1.3.1.10, 2.3.1.85), encoded by SOR_1605. KEGG R04962.
- H(+) + trans-Oct-2-enoyl-[acp] + NADPH <-> NADP(+) + octanoyl-[acyl-carrier protein] in the intracellular. Octanoyl-[acyl-carrier protein]:malonyl-CoA C-acyltransferase(decarboxylating, oxoacyl- and enoyl-reducing and thioester-hydrolysing) (EC 1.3.1.10, 2.3.1.85), encoded by SOR_1605. KEGG R04959.
- H(+) + trans-Hex-2-enoyl-[acp] + NADPH <-> Hexanoyl-[acp] + NADP(+) in the intracellular. Hexanoyl-[acyl-carrier protein]:oxoacyl- and enoyl-reducing and thioester-hydrolysing) (EC 1.3.1.10, 2.3.1.85), encoded by SOR_1605. KEGG R04956.
- H(+) + NADH(2-) + trans-Hex-2-enoyl-[acp] <-> Hexanoyl-[acp] + NAD(+) in the intracellular. Hexanoyl-[acyl-carrier protein]:malonyl-CoA C-acyltransferase(decarboxylating, oxoacyl- and enoyl-reducing) (EC 1.3.1.9, 2.3.1.86), encoded by SOR_1605. KEGG R04955.
- CO(2) + 3-Oxooctanoyl-[acp] + holo-[acyl-carrier protein] <-> carboxyacetyl-[acyl-carrier protein] + Hexanoyl-[acp] in the intracellular. hexanoyl-[acyl-carrier protein]:malonyl-[acyl-carrier-protein] C-acyltransferase (decarboxylating) (EC 2.3.1.179, 2.3.1.180, 2.3.1.41, 2.3.1.85, 2.3.1.86), encoded by SOR_1602. KEGG R04957.
- CO(2) + 3-Oxodecanoyl-[acp] + holo-[acyl-carrier protein] <-> carboxyacetyl-[acyl-carrier protein] + octanoyl-[acyl-carrier protein] in the intracellular. Octanoyl-[acyl-carrier protein]:malonyl-[acyl-carrier-protein] C-acyltransferase (decarboxylating) (EC 2.3.1.179, 2.3.1.180, 2.3.1.41, 2.3.1.85, 2.3.1.86), encoded by SOR_1602. KEGG R04960.
- CO(2) + 3-Oxohexanoyl-[acp] + holo-[acyl-carrier protein] <-> carboxyacetyl-[acyl-carrier protein] + Butyryl-[acp] in the intracellular. butyryl-[acyl-carrier protein]:malonyl-[acyl-carrier-protein] C-acyltransferase (decarboxylating) (EC 2.3.1.179, 2.3.1.180, 2.3.1.41, 2.3.1.85, 2.3.1.86), encoded by SOR_1602. KEGG R04952.
- H(+) + NADH(2-) + But-2-enoyl-[acyl-carrier protein] <-> Butyryl-[acp] + NAD(+) in the intracellular. Butyryl-[acyl-carrier protein]:malonyl-CoA C-acyltransferase(decarboxylating, oxoacyl- and enoyl-reducing) (EC 1.3.1.9, 2.3.1.86), encoded by SOR_1605. KEGG R04429.
- H(+) + But-2-enoyl-[acyl-carrier protein] + NADPH <-> Butyryl-[acp] + NADP(+) in the intracellular. Butyryl-[acyl-carrier protein]:malonyl-CoA C-acyltransferase(decarboxylating, oxoacyl- and enoyl-reducing and thioester-hydrolysing) (EC 1.3.1.10), encoded by SOR_1605. KEGG R04430.
- H(+) + NADH(2-) + trans-Oct-2-enoyl-[acp] <-> NAD(+) + octanoyl-[acyl-carrier protein] in the intracellular. Octanoyl-[acyl-carrier protein]:malonyl-CoA C-acyltransferase(decarboxylating, oxoacyl- and enoyl-reducing) (EC 1.3.1.9, 2.3.1.86), encoded by SOR_1605. KEGG R04958.
- H(+) + NADH(2-) + (2E)-Octadecenoyl-[acp] <-> Octadecanoyl-[acyl-carrier protein] + NAD(+) in the intracellular. R07765 (EC 1.3.1.93), encoded by SOR_1605. KEGG R07765.
- CoA + carboxyacetyl-[acyl-carrier protein] <-> malonyl-CoA(5-) + holo-[acyl-carrier protein] in the intracellular. Malonyl-CoA:[acyl-carrier-protein] S-malonyltransferase (EC 2.3.1.0, 2.3.1.39, 2.3.1.85, 2.3.1.86), encoded by SOR_1604. KEGG R01626.
- H(+) + malonyl-CoA(5-) + ADP + phosphate <-> acetyl-CoA(4-) + ATP + bicarbonate in the intracellular. Acetyl-CoA:carbon-dioxide ligase (ADP-forming) (EC 6.4.1.2), encoded by SOR_1597 or SOR_1598 or SOR_1599 or SOR_1601. KEGG R00742.